Glycosylphosphatidylinositol (GPI)-anchor biosynthesis in an organism or community that the file does not name
Subsystem of KEGGModel (opencobra/cobratoolbox), a genome-scale metabolic model of an organism or community that the file does not name. It holds 11 reactions.
The model file names no subsystems; reactions are grouped by the subsystem or pathway that their identifiers have in BiGG, VMH, KEGG or MetaCyc, so a group may be only a fragment of its pathway.

1. R05916_c (R05916)
   Phosphatidylinositol + UDP-N-acetylglucosamine <-> UDP + (GlcNAc)1(Ino-P)1  (cytosol)

2. R05917
   H2O + (GlcNAc)1(Ino-P)1 <-> ac + (GlcN)1(Ino-P)1  (cytosol)

3. R05918_c (R05918)
   Palmitoyl-CoA (n-C16:0CoA) + (GlcN)1(Ino-P)1 <-> CoA + (GlcN)1(Ino(acyl)-P)1  (cytosol)

4. R05919_c (R05919)
   (GlcN)1(Ino(acyl)-P)1 + Dolichyl phosphate D-mannose <-> Dolichyl phosphate + (GlcN)1(Ino(acyl)-P)1(Man)1  (cytosol)

5. R05920
   Phosphatidylethanolamine + (GlcN)1(Ino(acyl)-P)1(Man)1 <-> 1,2-Diacyl-sn-glycerol + (GlcN)1(Ino(acyl)-P)1(Man)1(EtN)1(P)1  (cytosol)

6. R05924
   Phosphatidylethanolamine + (GlcN)1(Ino(acyl)-P)1(Man)4(EtN)2(P)2 <-> 1,2-Diacyl-sn-glycerol + (GlcN)1(Ino(acyl)-P)1(Man)4(EtN)3(P)3  (cytosol)

7. R08107
   Phosphatidylethanolamine + (GlcN)1(Ino(acyl)-P)1(Man)3(EtN)1(P)1 <-> 1,2-Diacyl-sn-glycerol + (GlcN)1(Ino(acyl)-P)1(Man)3(EtN)2(P)2  (cytosol)

8. R05921
   Dolichyl phosphate D-mannose + (GlcN)1(Ino(acyl)-P)1(Man)1(EtN)1(P)1 <-> Dolichyl phosphate + (GlcN)1(Ino(acyl)-P)1(Man)2(EtN)1(P)1  (cytosol)

9. R05922_c (R05922)
   Dolichyl phosphate D-mannose + (GlcN)1(Ino(acyl)-P)1(Man)2(EtN)1(P)1 <-> Dolichyl phosphate + (GlcN)1(Ino(acyl)-P)1(Man)3(EtN)1(P)1  (cytosol)

10. R07129
   Dolichyl phosphate D-mannose + (GlcN)1(Ino(acyl)-P)1(Man)3(EtN)1(P)1 <-> Dolichyl phosphate + (GlcN)1(Ino(acyl)-P)1(Man)4(EtN)1(P)1  (cytosol)

11. R06623
   H2O + (GlcN)1(Ino-P)1 <-> 1,2-diacyl-sn-glycerol 3-phosphate + 6-(alpha-D-glucosaminyl)-1D-myo-inositol  (cytosol)